AGORA2 Acinetobacter baumannii AB TG27335: Inositol phosphate metabolism
Organism: Acinetobacter baumannii AB TG27335
3 reactions and 1 gene.

- H2O + 1D-myo-inositol 1-phosphate(2-) -> myo-inositol + phosphate in the cytosol. Myo-Inositol 1-Phosphatase (EC 3.1.3.25), encoded by B783_RS0107195. Rhea 27673; KEGG R01185; MetaNetX MNXR101570.
- H2O + 1D-myo-inositol 3-phosphate(2-) -> myo-inositol + phosphate in the cytosol. Myo-Inositol 3-Phosphatase (EC 3.1.3.25), encoded by B783_RS0107195. Rhea 30742; KEGG R01187; MetaNetX MNXR101574.
- H2O + 1D-myo-inositol 4-phosphate(2-) -> myo-inositol + phosphate in the cytosol. Myo-Inositol 4-Phosphatase (EC 3.1.3.25), encoded by B783_RS0107195. Rhea 30738; KEGG R01186; MetaNetX MNXR101579.